Terpenoid backbone biosynthesis in Gardnerella vaginalis
Subsystem of 2702.434 (emmamglass/bacterialvaginosis_interactions), a genome-scale metabolic model of Gardnerella vaginalis. It holds 9 reactions and 6 genes.
The model file names no subsystems; reactions are grouped by the subsystem or pathway that their identifiers have in BiGG, VMH, KEGG or MetaCyc, so a group may be only a fragment of its pathway.
The model names genes by KEGG entries, such as gvg:HMPREF0421_21152. These are probably homologs, not this organism's own genes.

1. Atp:(R)-5-Diphosphomevalonate Carboxy-Lyase (Adding Atp; Isopentenyl-Diphosphate-Forming) (rxn00829_c), EC 4.1.1.33
   5-diphosphomevalonate + ATP -> Isopentenyldiphosphate + ADP + Phosphate + CO2  (cytosol)
   Genes: gvg:HMPREF0421_21152

2. Di-Trans,Poly-Cis-Decaprenyl-Diphosphate:Isopentenyl-Diphosphate (rxn32376_c), EC 2.5.1.31
   7 Isopentenyldiphosphate + trans,trans,cis-Geranylgeranyl diphosphate -> Bactoprenyl diphosphate + 7 PPi + 7 H+  (cytosol)
   Genes: gvg:HMPREF0421_20508

3. Isopentenylpyrophosphate Isomerase (rxn19936_c), EC 5.3.3.2
   Isopentenyldiphosphate <-> DMAPP  (cytosol)
   Genes: gvg:HMPREF0421_21151

4. (2E,6E)-farnesyl diphosphate synthetase (rxn38135_c), EC 2.5.1.1
   Isopentenyldiphosphate + DMAPP -> PPi + H+ + Geranyldiphosphate  (cytosol)
   Genes: gvg:HMPREF0421_20604

5. (2E,6E)-farnesyl diphosphate synthase (rxn38104_c), EC 2.5.1.10
   Geranyldiphosphate + Isopentenyldiphosphate -> Farnesyldiphosphate + PPi + H+  (cytosol)
   Genes: gvg:HMPREF0421_20604

6. Trans,Trans-Farnesyl-Diphosphate:Isopentenyl-Diphosphate Farnesyltranstransferase (rxn38099_c), EC 2.5.1.29
   Isopentenyldiphosphate + Farnesyldiphosphate -> Geranylgeranyl diphosphate + PPi + H+  (cytosol)
   Genes: gvg:HMPREF0421_20604

7. (E)-4-hydroxy-3-methylbut-2-en-1-yl diphosphate reductase (rxn26481_c), EC 1.17.1.2
   1-Hydroxy-2-methyl-2-butenyl 4-diphosphate + NADH + H+ -> H2O + NAD + DMAPP  (cytosol)
   Genes: tfr:BR63_04245

8. (E)-4-hydroxy-3-methylbut-2-en-1-yl diphosphate reductase (rxn19956_c), EC 1.17.1.2
   NADPH + H+ + 1-Hydroxy-2-methyl-2-butenyl 4-diphosphate -> H2O + NADP + Isopentenyldiphosphate  (cytosol)
   Genes: tfr:BR63_04245

9. Hydroxymethylglutaryl-Coa Reductase (rxn37685_c), EC 1.1.1.88
   Mevalonic acid + 2 NAD + CoA <-> 2 NADH + 2 H+ + HMG-CoA  (cytosol)
   Genes: gvg:HMPREF0421_21108

Genes: gvg:HMPREF0421_20508, gvg:HMPREF0421_21151, gvg:HMPREF0421_21152, tfr:BR63_04245, gvg:HMPREF0421_20604, gvg:HMPREF0421_21108